EMBL GEMs Staphylococcus succinus 14BME20: Pyruvate metabolism
Organism: Staphylococcus succinus 14BME20
9 reactions and 8 genes.
The model file names no subsystems; reactions are grouped by the subsystem or pathway that their identifiers have in BiGG, VMH, KEGG or MetaCyc, so a group may be only a fragment of its pathway.

1. Acetate kinase, EC 2.7.2.15
   Acetate + ATP <-> Acetyl phosphate + ADP  (cytosol)
   Genes: PYW31_RS05795 [WP_046836699_1]

2. Phosphotransacetylase, EC 2.3.1.8
   Acetyl-CoA + Phosphate <-> Acetyl phosphate + CoA  (cytosol)
   Genes: WP_046837046.1

3. Acetyl-CoA synthetase, EC 6.2.1.1
   Acetate + ATP + CoA -> Acetyl-CoA + AMP + Diphosphate  (cytosol)
   Genes: WP_073504205.1 and WP_073505118.1

4. Aldose reductase (acetol)
   Acetol + H+ + NADPH -> (S)-Propane-1,2-diol + NADP+  (cytosol)

5. Lactate racemase, EC 5.1.2.1
   L-Lactate <-> D-Lactate  (cytosol)
   Genes: WP_073505406.1

6. D-lactate dehydrogenase, EC 1.1.1.28
   D-Lactate + NAD+ <-> H+ + NADH + Pyruvate  (cytosol)
   Genes: WP_073505493.1

7. Pyruvate Oxidase (2)
   H+ + H2O + 1.5 O2 + Phosphate + Pyruvate -> Acetyl phosphate + CO2 + 2 Hydrogen peroxide  (cytosol)
   Genes: WP_073505524.1

8. Alcohol dehydrogenase  reverse rxn  acetaldehyde   ethanol, EC 1.1.1.71
   Acetaldehyde + H+ + NADH -> Ethanol + NAD+  (cytosol)
   Genes: PYW31_RS02635 [WP_046835976_1]

9. Alcohol dehydrogenase (ethanol), EC 1.1.1.71
   Ethanol + NAD+ <-> Acetaldehyde + H+ + NADH  (cytosol)
   Genes: PYW31_RS02635 [WP_046835976_1]